One subsystem of AGORA2 Escherichia coli P0299483 2, a genome-scale metabolic model of Escherichia coli P0299483 2, version 2.01: 15 reactions and 16 genes.

1. 3-Hydroxyphenylacetate,NADH:oxygen oxidoreductase (3-hydroxylating), EC 1.14.13.3
   3-Hydroxyphenylacetate + H+ + NADH + O2 → (3,4-dihydroxyphenyl)acetate + H2O + NAD+  (cytosol)
   Genes: ECP02994832_RS21735

2. 3,4-dihydroxyphenylacetate 2,3-dioxygenase, EC 1.13.11.15
   (3,4-dihydroxyphenyl)acetate + O2 → 5-Carboxymethyl-2-hydroxymuconate semialdehyde + H+  (cytosol)
   Genes: ECP02994832_RS21705

3. 4 carboxy 2 hydroxymuconate 6 semialdehyde dehydrogenase, EC 1.1.1.312
   5-Carboxymethyl-2-hydroxymuconate semialdehyde + H2O + NAD+ → 5-Carboxymethyl-2-hydroxymuconate + 2 H+ + NADH  (cytosol)
   Genes: ECP02994832_RS21700

4. 5 carboxymethyl 2 hydroxymuconate delta isomerase, EC 5.3.3.10
   5-Carboxymethyl-2-hydroxymuconate ⇌ 5-Carboxy-2-oxohept-3-enedioate  (cytosol)
   Genes: ECP02994832_RS21710

5. 5 carboxy 2 oxohept 3 enedioate decarboxylation, EC 4.1.1.68
   5-Carboxy-2-oxohept-3-enedioate + H+ → 2-Hydroxyhepta-2-4-dienedioate + CO2  (cytosol)
   Genes: ECP02994832_RS21695

6. 2-hydroxyhepta-2,4-diene-1,7-dioate isomerase, EC 4.1.1.68
   2-Hydroxyhepta-2-4-dienedioate ⇌ 2-Oxohept-3-ene-1,7-dioate  (cytosol)
   Genes: ECP02994832_RS21695

7. 2-oxo-hept-3-ene-1,7-dioate hydratase, EC 4.2.1.-
   2-Oxohept-3-ene-1,7-dioate + H2O → 2,4-Dihydroxyhept-2-enedioate  (cytosol)
   Genes: ECP02994832_RS21715

8. 2,4-dihydroxyhept-2-ene-1,7-dioic acid aldolase, EC 4.1.2.52
   2,4-Dihydroxyhept-2-enedioate → Pyruvate + Succinic semialdehyde  (cytosol)
   Genes: ECP02994832_RS21720

9. 4-hydroxyphenylacetate,nadh[c]:oxygen oxidoreductase (3-hydroxylating), EC 1.14.13.3
   4-hydroxyphenylacetate + H+ + NADH + O2 → (3,4-dihydroxyphenyl)acetate + H2O + NAD+  (cytosol)
   Genes: ECP02994832_RS21735

10. Arogenate dehydrogenase (NAD+), EC 1.3.1.43
   L-Arogenate + NAD+ ⇌ CO2 + NADH + L-tyrosine  (cytosol)
   Genes: 1125649.3.3252_10_23.peg

11. 2-iminoacetate synthase
   S-Adenosyl-L-methionine + NADPH + L-tyrosine ⇌ 5-Deoxyadenosine + H+ + Iminoglycine + L-methionine + NADP+ + p-Cresol  (cytosol)
   Genes: 1125649.3.4694.peg

12. Tyrosine Transaminase, EC 2.6.1.1, 2.6.1.5, 2.6.1.57, 2.6.1.9
   2-Oxoglutarate + L-tyrosine ⇌ 3-(4-hydroxyphenyl)pyruvate + L-glutamate  (cytosol)
   Genes: 1125649.3.1431_21.peg or 1125649.3.199_21.peg or 1125649.3.2522_20.peg or 1125649.3.358_21.peg or 1125649.3.4766_16.peg

13. prephenate dehydrogenase, EC 1.3.1.12
   NAD+ + Prephenate → 3-(4-hydroxyphenyl)pyruvate + CO2 + NADH  (cytosol)
   Genes: 1125649.3.3252_10_23.peg

14. PrephenateNADP+ oxidoreductase(decarboxylating), EC 1.3.1.13
   NADP+ + Prephenate → 3-(4-hydroxyphenyl)pyruvate + CO2 + NADPH  (cytosol)
   Genes: ECP02994832_RS08135

15. Tyramine:Oxygen Oxidoreductase (Deaminating) (Flavin-Containing) (Cytosol), EC 1.4.3.21, 1.4.3.4, 1.4.9.2, 1.4.99.4
   H2O + O2 + Tyramine → (4-hydroxyphenyl)acetaldehyde + Hydrogen peroxide + Ammonium  (cytosol)
   Genes: ECP02994832_RS14550

Genes: 1125649.3.4694.peg, ECP02994832_RS21735, ECP02994832_RS21700, ECP02994832_RS21695, ECP02994832_RS21710, ECP02994832_RS21720, ECP02994832_RS21705, 1125649.3.3252_10_23.peg, ECP02994832_RS21715, ECP02994832_RS08135, ECP02994832_RS14550, 1125649.3.1431_21.peg, 1125649.3.199_21.peg, 1125649.3.2522_20.peg, 1125649.3.358_21.peg, 1125649.3.4766_16.peg

Subsystem: Tyrosine metabolism